One subsystem of Path2Models BMID000000140959, a genome-scale metabolic model of Francisella philomiragia subsp. philomiragia (strain ATCC 25017): 4 reactions and 4 genes.
The model assigns no subsystems; reactions are grouped by the KEGG pathway of their KEGG reaction, so a group may be only a fragment of its pathway. Arrows are two-way because the pipeline did not curate directions.

1. 4-aminobutanal:NAD+ 1-oxidoreductase, EC 1.2.1.-, 1.2.1.19, 1.2.1.3
   H2O + 4-ammoniobutanal + NAD(+) <=> 2 H(+) + NADH(2-) + 4-aminobutanoate  (intracellular)
   Genes: Fphi_1636

2. 3-aminopropanal:NAD+ oxidoreductase, EC 1.2.1.-, 1.2.1.19, 1.2.1.3, 1.2.1.5, 1.2.1.8
   H2O + 3-ammoniopropanal + NAD(+) <=> 2 H(+) + NADH(2-) + beta-alanine zwitterion  (intracellular)
   Genes: Fphi_1636

3. (R)-Pantoate:beta-alanine ligase (AMP-forming), EC 6.3.2.1
   H(+) + diphosphate(3-) + AMP + (R)-pantothenate <=> beta-alanine zwitterion + ATP + (R)-pantoate  (intracellular)
   Genes: Fphi_1335

4. L-aspartate 1-carboxy-lyase (beta-alanine-forming), EC 4.1.1.11, 4.1.1.15
   H(+) + L-aspartate(1-) <=> CO(2) + beta-alanine zwitterion  (intracellular)
   Genes: Fphi_0903 or Fphi_1334

Genes: Fphi_1636, Fphi_1335, Fphi_0903, Fphi_1334

Subsystem: beta-Alanine metabolism